One subsystem of 1261061.4 (emmamglass/bacterialvaginosis_interactions), a genome-scale metabolic model of Gardnerella pickettii JCP7719: 4 reactions and 2 genes.
The model file names no subsystems; reactions are grouped by the subsystem or pathway that their identifiers have in BiGG, VMH, KEGG or MetaCyc, so a group may be only a fragment of its pathway.
Gene identifiers with a prefix, such as gvg:HMPREF0421_20841, appear to be sequence matches in KEGG and can belong to other species.

1. 2-phenyl-1,3-propanediol monocarbamate:NAD+ oxidoreductase, EC 1.1.1.1
   2-Phenyl-1,3-propanediol monocarbamate + NAD ⇌ 3-Carbamoyl-2-phenylpropionaldehyde + NADH + H+  (cytosol)
   Genes: gvg:HMPREF0421_20841

2. 4-hydroxy-5-phenyltetrahydro-1,3-oxazin-2-one:NAD+ oxidoreductase, EC 1.1.1.1
   4-Hydroxy-5-phenyltetrahydro-1,3-oxazin-2-one + NAD → 5-Phenyl-1,3-oxazinane-2,4-dione + NADH + H+  (cytosol)
   Genes: gvg:HMPREF0421_20841

3. alcophosphamide:NAD+ oxidoreductase, EC 1.1.1.1
   Aldophosphamide + NADH + H+ ⇌ Alcophosphamide + NAD  (cytosol)
   Genes: gvg:HMPREF0421_20841

4. 4-Glutathionyl Cyclophosphamide Hydrolase, EC 2.5.1.18
   GSH + Aldophosphamide ⇌ 4-Glutathionyl cyclophosphamide + H2O  (cytosol)
   Genes: abs:AZOBR_p1130155

Subsystem: Drug metabolism - cytochrome P450